Proline biosynthesis in Saccharomyces cerevisiae
Subsystem of Lahtvee2016 - Automatically generated model for S. cerevisiae - etoh20_1 (BioModels MODEL1511100000), a genome-scale metabolic model of Saccharomyces cerevisiae. It holds 7 reactions.

- ATP + L-glutamate → ADP + D-alpha-glutamyl phosphate in the cytosol. Glutamate 5-kinase (EC 2.7.2.11), no gene assigned.
- NADH + D-alpha-glutamyl phosphate → NAD(+) + L-glutamate 5-semialdehyde + phosphate in the cytosol. Gamma-glutamyl phosphate reductase (EC 1.2.1.41), no gene assigned.
- L-glutamate 5-semialdehyde ⇌ (S)-1-pyrroline-5-carboxylate + H2O in the cytosol. Spontaneous conversion, no gene assigned.
- NADPH + (S)-1-pyrroline-5-carboxylate → NADP(+) + L-proline in the cytosol. Pyrroline-5-carboxylate reductase (EC 1.5.1.2), no gene assigned.
- NADPH + D-alpha-glutamyl phosphate → NADP(+) + L-glutamate 5-semialdehyde + phosphate in the cytosol. Gamma-glutamyl phosphate reductase (EC 1.2.1.41), no gene assigned.
- NAD(+) + L-proline → NADH + (S)-1-pyrroline-5-carboxylate in the mitochondria. Proline oxidase, mitochondrial (EC 1.5.99.8), no gene assigned.
- L-glutamate 5-semialdehyde ⇌ (S)-1-pyrroline-5-carboxylate + H2O in the mitochondria. Spontaneous conversion, no gene assigned.